A KEGG organism pathway
Organism: Ficedula albicollis (collared flycatcher) (Eukaryotes > Animals > Birds > Passeriformes)
Derived from the reference map by orthology, which does not show that the pathway is active here.

[Reaction sequence 1]
1) ADP => dADP. dADP + Thioredoxin disulfide + H2O <=> Thioredoxin + ADP (R02017, EC 1.17.4.1). Catalysed by ribonucleoside-diphosphate reductase subunit M1: RRM1 (101812731); ribonucleoside-diphosphate reductase subunit M2: RRM2 (101815464), RRM2B (101819545).
2) dADP <=> dATP. ATP + dADP <=> ADP + dATP (R01137, EC 2.7.4.6). Catalysed by nucleoside-diphosphate kinase: 101806316, NME6 (101807054), NME3 (101807788), NME4 (101811599), NME7 (101818215), 107603315; adenylate/nucleoside-diphosphate kinase: AK9 (101810659).
3) New starting compound: GDP => dGDP. dGDP + Thioredoxin disulfide + H2O <=> GDP + Thioredoxin (R02019, EC 1.17.4.1). Catalysed by ribonucleoside-diphosphate reductase subunit M1: RRM1; ribonucleoside-diphosphate reductase subunit M2: RRM2, RRM2B.
4) dGDP <=> dGTP. ATP + dGDP <=> ADP + dGTP (R01857, EC 2.7.4.6). Catalysed by nucleoside-diphosphate kinase: 101806316, NME6, NME3, NME4, NME7, 107603315; adenylate/nucleoside-diphosphate kinase: AK9.
5) New starting compound: CDP => dCDP. dCDP + Thioredoxin disulfide + H2O <=> Thioredoxin + CDP (R02024, EC 1.17.4.1). Catalysed by ribonucleoside-diphosphate reductase subunit M1: RRM1; ribonucleoside-diphosphate reductase subunit M2: RRM2, RRM2B.
6) dCDP <=> dCTP. ATP + dCDP <=> ADP + dCTP (R02326, EC 2.7.4.6). Catalysed by nucleoside-diphosphate kinase: 101806316, NME6, NME3, NME4, NME7, 107603315; adenylate/nucleoside-diphosphate kinase: AK9.
7) New starting compound: UDP <=> dUDP. dUDP + Thioredoxin disulfide + H2O <=> Thioredoxin + UDP (R02018, EC 1.17.4.1). Catalysed by ribonucleoside-diphosphate reductase subunit M1: RRM1; ribonucleoside-diphosphate reductase subunit M2: RRM2, RRM2B.
8) dUDP <=> dUTP. ATP + dUDP <=> ADP + dUTP (R02331, EC 2.7.4.6). Catalysed by nucleoside-diphosphate kinase: 101806316, NME6, NME3, NME4, NME7, 107603315; adenylate/nucleoside-diphosphate kinase: AK9.

[Reaction sequence 2]
1) AMP => IMP. AMP + H2O <=> IMP + Ammonia (R00181, EC 3.5.4.6). Catalysed by AMP deaminase: AMPD1 (101813859), AMPD2 (101814909), AMPD3 (101820483).
2) IMP => Inosine. IMP + H2O <=> Inosine + Orthophosphate (R01126, EC 3.1.3.5). Catalysed by 5'-nucleotidase: NT5C2 (101805737), NT5M (101806069), NT5C1B (101807190), NT5C1A (101811802), NT5C (101814241), 101814541, 101819316; 5'-nucleotidase: NT5E (101818777).
3) From the substrate of step 1: AMP => Adenosine. AMP + H2O <=> Adenosine + Orthophosphate (R00183, EC 3.1.3.5). Catalysed by 5'-nucleotidase: NT5C2, NT5M, NT5C1B, NT5C1A, NT5C, 101814541, 101819316; 5'-nucleotidase: NT5E.
4) Adenosine => Inosine. Adenosine + H2O <=> Inosine + Ammonia (R01560, EC 3.5.4.4). Catalysed by adenosine deaminase: ADA (101821624); purine-nucleoside/S-methyl-5'-thioadenosine phosphorylase / adenosine deaminase: LACC1 (107603312); adenosine deaminase CECR1: ADA2 (101814854).
5) Inosine <=> Hypoxanthine. Inosine + Orthophosphate <=> Hypoxanthine + alpha-D-Ribose 1-phosphate (R01863, EC 2.4.2.1). Catalysed by purine-nucleoside phosphorylase: PNP (101808682); purine-nucleoside/S-methyl-5'-thioadenosine phosphorylase / adenosine deaminase: LACC1.
6) Hypoxanthine => Xanthine. Hypoxanthine + NAD+ + H2O <=> Xanthine + NADH + H+ (R01768, EC 1.17.1.4). Catalysed by xanthine dehydrogenase/oxidase: XDH (101819038). Alternatively: Hypoxanthine + Oxygen + H2O <=> Xanthine + Hydrogen peroxide (R01769, EC 1.17.3.2). Catalysed by xanthine dehydrogenase/oxidase: XDH.
7) Xanthine => Urate. Xanthine + NAD+ + H2O <=> Urate + NADH + H+ (R02103, EC 1.17.1.4). Catalysed by xanthine dehydrogenase/oxidase: XDH. Alternatively: Xanthine + H2O + Oxygen <=> Urate + Hydrogen peroxide (R02107, EC 1.17.3.2). Catalysed by xanthine dehydrogenase/oxidase: XDH.

[Reaction sequence 3]
1) UDP <=> dUDP. Reaction R02018 (RRM1, RRM2, RRM2B), as in step 7 of reaction sequence 1.
2) dUDP <=> dUTP. Reaction R02331 (101806316, NME6, NME3, NME4, NME7, 107603315, AK9), as in step 8 of reaction sequence 1.
3) dUTP => dUMP. dUTP + H2O <=> dUMP + Diphosphate (R02100, EC 3.6.1.23). Catalysed by dUTP diphosphatase: DUT (101817477).
4) dUMP => dTMP. dUMP + 5,10-Methylenetetrahydrofolate <=> Dihydrofolate + dTMP (R02101, EC 2.1.1.45). Catalysed by thymidylate synthase: TYMS (101806097).
5) dTMP => dTDP. ATP + dTMP <=> ADP + dTDP (R02094, EC 2.7.4.9). Catalysed by dTMP kinase: DTYMK (101812641).
6) dTDP <=> dTTP. ATP + dTDP <=> ADP + dTTP (R02093, EC 2.7.4.6). Catalysed by nucleoside-diphosphate kinase: 101806316, NME6, NME3, NME4, NME7, 107603315; adenylate/nucleoside-diphosphate kinase: AK9.

[Reaction sequence 4]
1) IMP => N6-(1,2-Dicarboxyethyl)-AMP. GTP + IMP + L-Aspartate <=> GDP + Orthophosphate + N6-(1,2-Dicarboxyethyl)-AMP (R01135, EC 6.3.4.4). Catalysed by adenylosuccinate synthase: ADSS2 (101807309), ADSS1 (101814672).
2) N6-(1,2-Dicarboxyethyl)-AMP => AMP. N6-(1,2-Dicarboxyethyl)-AMP <=> Fumarate + AMP (R01083, EC 4.3.2.2). Catalysed by adenylosuccinate lyase: ADSL (101812487).
3) AMP <=> ADP. ATP + AMP <=> 2 ADP (R00127, EC 2.7.4.3). Catalysed by adenylate kinase: AK8 (101806187), AK7 (101813164), AK4 (101813491), AK5 (101813900), AK2 (101814247), AK1 (101817676); adenylate kinase: AK6 (101813137); adenylate/nucleoside-diphosphate kinase: AK9. Alternatively: Nucleoside triphosphate + AMP <=> NDP + ADP (R00333, EC 2.7.4.10). Catalysed by nucleoside-triphosphate--adenylate kinase: AK3 (101808054).
4) ADP <=> ATP. ATP + NDP <=> ADP + Nucleoside triphosphate (R00331, EC 2.7.4.6). Catalysed by nucleoside-diphosphate kinase: 101806316, NME6, NME3, NME4, NME7, 107603315; adenylate/nucleoside-diphosphate kinase: AK9.

[Reaction sequence 5]
1) IMP => Xanthosine 5'-phosphate. IMP + NAD+ + H2O <=> Xanthosine 5'-phosphate + NADH + H+ (R01130, EC 1.1.1.205). Catalysed by IMP dehydrogenase: IMPDH2 (101808363).
2) Xanthosine 5'-phosphate => GMP. ATP + Xanthosine 5'-phosphate + Ammonia <=> AMP + Diphosphate + GMP (R01230, EC 6.3.5.2). Catalysed by GMP synthase (glutamine-hydrolysing): GMPS (101806119). Alternatively: ATP + Xanthosine 5'-phosphate + L-Glutamine + H2O <=> AMP + Diphosphate + GMP + L-Glutamate (R01231, EC 6.3.5.2). Catalysed by GMP synthase (glutamine-hydrolysing): GMPS.
3) GMP <=> GDP. ATP + GMP <=> ADP + GDP (R00332, EC 2.7.4.8). Catalysed by guanylate kinase: GUK1 (101811045).
4) GDP <=> GTP. ATP + GDP <=> ADP + GTP (R00330, EC 2.7.4.6). Catalysed by nucleoside-diphosphate kinase: 101806316, NME6, NME3, NME4, NME7, 107603315; adenylate/nucleoside-diphosphate kinase: AK9.

[Reaction sequence 6]
1) UMP <=> UDP. ATP + UMP <=> ADP + UDP (R00158, EC 2.7.4.14). Catalysed by UMP-CMP kinase: CMPK1 (101807969); UMP-CMP kinase 2, mitochondrial: CMPK2 (101818975).
2) UDP <=> UTP. ATP + UDP <=> ADP + UTP (R00156, EC 2.7.4.6). Catalysed by nucleoside-diphosphate kinase: 101806316, NME6, NME3, NME4, NME7, 107603315; adenylate/nucleoside-diphosphate kinase: AK9.
3) UTP => CTP. ATP + UTP + Ammonia <=> ADP + Orthophosphate + CTP (R00571, EC 6.3.4.2). Catalysed by CTP synthase: CTPS2 (101813077), CTPS1 (101820248). Alternatively: ATP + UTP + L-Glutamine + H2O <=> ADP + Orthophosphate + CTP + L-Glutamate (R00573, EC 6.3.4.2). Catalysed by CTP synthase: CTPS2, CTPS1.
4) CTP <=> CDP. ATP + CDP <=> ADP + CTP (R00570, EC 2.7.4.6). Catalysed by nucleoside-diphosphate kinase: 101806316, NME6, NME3, NME4, NME7, 107603315; adenylate/nucleoside-diphosphate kinase: AK9.

[Reaction sequence 7]
1) GMP => Guanosine. GMP + H2O <=> Guanosine + Orthophosphate (R01227, EC 3.1.3.5). Catalysed by 5'-nucleotidase: NT5C2, NT5M, NT5C1B, NT5C1A, NT5C, 101814541, 101819316; 5'-nucleotidase: NT5E.
2) Guanosine <=> Guanine. Guanosine + Orthophosphate <=> Guanine + alpha-D-Ribose 1-phosphate (R02147, EC 2.4.2.1). Catalysed by purine-nucleoside phosphorylase: PNP; purine-nucleoside/S-methyl-5'-thioadenosine phosphorylase / adenosine deaminase: LACC1.
3) Guanine => Xanthine. Guanine + H2O <=> Xanthine + Ammonia (R01676, EC 3.5.4.3). Catalysed by guanine deaminase: GDA (101809949).
4) Xanthine => Urate. Reaction R02103 (XDH), as in step 7 of reaction sequence 2. Alternatively: Reaction R02107 (XDH), as in step 7 of reaction sequence 2.

[Further reactions]
* ADP => AMP. ADP + H2O <=> AMP + Orthophosphate (R00122, EC 3.6.1.5). Catalysed by apyrase: ENTPD3 (101806865), ENTPD8 (101809481), 101809685, ENTPD1 (101817605), 101818198.
* Adenine <=> AMP. AMP + Diphosphate <=> Adenine + 5-Phospho-alpha-D-ribose 1-diphosphate (R00190, EC 2.4.2.7). Catalysed by adenine phosphoribosyltransferase: APRT (101812646).
* Hypoxanthine => IMP. IMP + Diphosphate <=> Hypoxanthine + 5-Phospho-alpha-D-ribose 1-diphosphate (R01132, EC 2.4.2.8). Catalysed by hypoxanthine phosphoribosyltransferase: 101813437, HPRT1 (101818301).
* GDP => GMP. GDP + H2O <=> GMP + Orthophosphate (R00328, EC 3.6.1.5, 3.6.1.6). Catalysed by apyrase: ENTPD3, ENTPD8, 101809685, ENTPD1, 101818198; ectonucleoside triphosphate diphosphohydrolase 5/6: ENTPD6 (101814014), ENTPD5 (101820141); soluble calcium-activated nucleotidase 1: CANT1 (101811604); ectonucleoside triphosphate diphosphohydrolase 4: ENTPD4 (101814697).
* GMP => IMP. IMP + Ammonia + NADP+ <=> GMP + NADPH + H+ (R01134, EC 1.7.1.7). Catalysed by GMP reductase: GMPR (101814461).
* Deoxyguanosine => dGMP. ATP + Deoxyguanosine <=> ADP + dGMP (R01967, EC 2.7.1.113). Catalysed by deoxycitidine/deoxyadenosine/deoxyguanosine kinase: 101806066, DCK (101811376); deoxyguanosine kinase: DGUOK (101821686).
* dGMP => Deoxyguanosine. dGMP + H2O <=> Deoxyguanosine + Orthophosphate (R01968, EC 3.1.3.5, 3.1.3.89). Catalysed by 5'-nucleotidase: NT5C2, NT5M, NT5C1B, NT5C1A, NT5C, 101814541, 101819316; 5'-deoxynucleotidase: HDDC2 (101805654); 5'-nucleotidase: NT5E.
* Deoxyguanosine <=> Guanine. Deoxyguanosine + Orthophosphate <=> Guanine + 2-Deoxy-D-ribose 1-phosphate (R01969, EC 2.4.2.1). Catalysed by purine-nucleoside phosphorylase: PNP.
* Guanine => GMP. GMP + Diphosphate <=> Guanine + 5-Phospho-alpha-D-ribose 1-diphosphate (R01229, EC 2.4.2.8). Catalysed by hypoxanthine phosphoribosyltransferase: 101813437, HPRT1.
* dGMP <=> dGDP. ATP + dGMP <=> ADP + dGDP (R02090, EC 2.7.4.8). Catalysed by guanylate kinase: GUK1.
* CDP => CMP. CDP + H2O <=> CMP + Orthophosphate (R00514, EC 3.6.1.5). Catalysed by apyrase: ENTPD3, ENTPD8, 101809685, ENTPD1, 101818198.
* UMP => Uridine. UMP + H2O <=> Uridine + Orthophosphate (R00963, EC 3.1.3.5). Catalysed by 5'-nucleotidase: NT5C2, NT5M, NT5C1B, NT5C1A, NT5C, 101814541, 101819316; 5'-nucleotidase: NT5E.
* Uridine => UMP. ATP + Uridine <=> ADP + UMP (R00964, EC 2.7.1.48). Catalysed by uridine kinase: UCK2 (101805869), UCKL1 (101807528), 101808701, UCK1 (101821619).
* Uridine => UMP. GTP + Uridine <=> GDP + UMP (R00968, EC 2.7.1.48). Catalysed by uridine kinase: UCK2, UCKL1, 101808701, UCK1.
* Uridine <=> Uracil. Uridine + Orthophosphate <=> Uracil + alpha-D-Ribose 1-phosphate (R01876, EC 2.4.2.3). Catalysed by uridine phosphorylase: UPP1 (101809968), UPP2 (101817737).
* CMP => Cytidine. CMP + H2O <=> Cytidine + Orthophosphate (R00511, EC 3.1.3.5, 3.1.3.91). Catalysed by 5'-nucleotidase: NT5C2, NT5M, NT5C1B, NT5C1A, NT5C, 101814541, 101819316; 5'-nucleotidase: NT5E; 7-methylguanosine nucleotidase: NT5C3A (101813735), NT5C3B (101821888).
* Cytidine => CMP. ATP + Cytidine <=> ADP + CMP (R00513, EC 2.7.1.48). Catalysed by uridine kinase: UCK2, UCKL1, 101808701, UCK1.
* CMP <=> CDP. ATP + CMP <=> ADP + CDP (R00512, EC 2.7.4.14). Catalysed by UMP-CMP kinase: CMPK1; UMP-CMP kinase 2, mitochondrial: CMPK2.
* Cytidine => CMP. GTP + Cytidine <=> GDP + CMP (R00517, EC 2.7.1.48). Catalysed by uridine kinase: UCK2, UCKL1, 101808701, UCK1.
* Cytidine => Uridine. Cytidine + H2O <=> Uridine + Ammonia (R01878, EC 3.5.4.5). Catalysed by cytidine deaminase: CDA (101809011).
* dCMP => dUMP. dCMP + H2O <=> dUMP + Ammonia (R01663, EC 3.5.4.12). Catalysed by dCMP deaminase: DCTD (101817464).
* dUMP => dUDP. ATP + dUMP <=> ADP + dUDP (R02098, EC 2.7.4.9). Catalysed by dTMP kinase: DTYMK.
* dUMP => Deoxyuridine. dUMP + H2O <=> Deoxyuridine + Orthophosphate (R02102, EC 3.1.3.5, 3.1.3.89). Catalysed by 5'-nucleotidase: NT5C2, NT5M, NT5C1B, NT5C1A, NT5C, 101814541, 101819316; 5'-deoxynucleotidase: HDDC2; 5'-nucleotidase: NT5E.
* Deoxyuridine => dUMP. ATP + Deoxyuridine <=> ADP + dUMP (R02099, EC 2.7.1.21). Catalysed by thymidine kinase: TK1 (101810002), TK2 (101816204).
* dCMP => Deoxycytidine. dCMP + H2O <=> Deoxycytidine + Orthophosphate (R01664, EC 3.1.3.5, 3.1.3.89). Catalysed by 5'-nucleotidase: NT5C2, NT5M, NT5C1B, NT5C1A, NT5C, 101814541, 101819316; 5'-deoxynucleotidase: HDDC2; 5'-nucleotidase: NT5E.
* Deoxycytidine => dCMP. ATP + Deoxycytidine <=> ADP + dCMP (R01666, EC 2.7.1.74). Catalysed by deoxycitidine/deoxyadenosine/deoxyguanosine kinase: 101806066, DCK.
* dCMP <=> dCDP. ATP + dCMP <=> ADP + dCDP (R01665, EC 2.7.4.14). Catalysed by UMP-CMP kinase: CMPK1; UMP-CMP kinase 2, mitochondrial: CMPK2.
* Deoxycytidine => Deoxyuridine. Deoxycytidine + H2O <=> Deoxyuridine + Ammonia (R02485, EC 3.5.4.5). Catalysed by cytidine deaminase: CDA.
* dTMP => Thymidine. dTMP + H2O <=> Thymidine + Orthophosphate (R01569, EC 3.1.3.5, 3.1.3.89). Catalysed by 5'-nucleotidase: NT5C2, NT5M, NT5C1B, NT5C1A, NT5C, 101814541, 101819316; 5'-deoxynucleotidase: HDDC2; 5'-nucleotidase: NT5E.
* Thymidine => dTMP. ATP + Thymidine <=> ADP + dTMP (R01567, EC 2.7.1.21). Catalysed by thymidine kinase: TK1, TK2.
* dTDP => dTMP. dTDP + H2O <=> dTMP + Orthophosphate (R02092, EC 3.6.1.5). Catalysed by apyrase: ENTPD3, ENTPD8, 101809685, ENTPD1, 101818198.
* dTTP => dTDP. dTTP + H2O <=> dTDP + Orthophosphate (R02095, EC 3.6.1.5). Catalysed by apyrase: ENTPD3, ENTPD8, 101809685, ENTPD1, 101818198.
* dTTP => dTMP. dTTP + H2O <=> dTMP + Diphosphate (R11323, EC 3.6.1.9, 3.6.1.-). Catalysed by ectonucleotide pyrophosphatase/phosphodiesterase family member 1/3: ENPP1 (101806551), ENPP3 (101807371); putative bifunctional nucleoside triphosphate pyrophosphatase / methyltransferase: ASMTL (101818685).
* Adenosine <=> AMP. ATP + Adenosine <=> ADP + AMP (R00185, EC 2.7.1.20). Catalysed by adenosine kinase: ADK (101811843).
* Adenosine <=> Adenine. Adenosine + Orthophosphate <=> Adenine + alpha-D-Ribose 1-phosphate (R01561, EC 2.4.2.1). Catalysed by purine-nucleoside phosphorylase: PNP; purine-nucleoside/S-methyl-5'-thioadenosine phosphorylase / adenosine deaminase: LACC1.
* Xanthine => Xanthosine 5'-phosphate. Xanthosine 5'-phosphate + Diphosphate <=> Xanthine + 5-Phospho-alpha-D-ribose 1-diphosphate (R02142, EC 2.4.2.8). Catalysed by hypoxanthine phosphoribosyltransferase: 101813437, HPRT1.
* Xanthosine 5'-phosphate => Xanthosine. Xanthosine 5'-phosphate + H2O <=> Xanthosine + Orthophosphate (R02719, EC 3.1.3.5). Catalysed by 5'-nucleotidase: NT5C2, NT5M, NT5C1B, NT5C1A, NT5C, 101814541, 101819316; 5'-nucleotidase: NT5E.
* Xanthosine <=> Xanthine. Xanthosine + Orthophosphate <=> Xanthine + alpha-D-Ribose 1-phosphate (R02297, EC 2.4.2.1). Catalysed by purine-nucleoside phosphorylase: PNP.
* ATP => ADP. ATP + H2O <=> ADP + Orthophosphate (R00086, EC 3.6.1.15, 3.6.1.5, 3.6.1.-). Catalysed by adenosinetriphosphatase: ENTPD2 (101819835); apyrase: ENTPD3, ENTPD8, 101809685, ENTPD1, 101818198; nucleoside-triphosphatase: NTPCR (101817327).
* ATP => AMP. ATP + H2O <=> AMP + Diphosphate (R00087, EC 3.6.1.9). Catalysed by ectonucleotide pyrophosphatase/phosphodiesterase family member 1/3: ENPP1, ENPP3.
* GTP => GDP. GTP + H2O <=> GDP + Orthophosphate (R00335, EC 3.6.1.5). Catalysed by apyrase: ENTPD3, ENTPD8, 101809685, ENTPD1, 101818198.
* GTP => GMP. GTP + H2O <=> GMP + Diphosphate (R00426, EC 3.6.1.9). Catalysed by ectonucleotide pyrophosphatase/phosphodiesterase family member 1/3: ENPP1, ENPP3.
* UTP => UDP. UTP + H2O <=> UDP + Orthophosphate (R00159, EC 3.6.1.5). Catalysed by apyrase: ENTPD3, ENTPD8, 101809685, ENTPD1, 101818198.
* UTP => UMP. UTP + H2O <=> UMP + Diphosphate (R00662, EC 3.6.1.9, 3.6.1.-). Catalysed by ectonucleotide pyrophosphatase/phosphodiesterase family member 1/3: ENPP1, ENPP3; putative bifunctional nucleoside triphosphate pyrophosphatase / methyltransferase: ASMTL.
* CTP => CMP. CTP + H2O <=> CMP + Diphosphate (R00515, EC 3.6.1.9, 3.6.1.-). Catalysed by ectonucleotide pyrophosphatase/phosphodiesterase family member 1/3: ENPP1, ENPP3; putative bifunctional nucleoside triphosphate pyrophosphatase / methyltransferase: ASMTL.
* CTP => CDP. CTP + H2O <=> CDP + Orthophosphate (R00569, EC 3.6.1.5). Catalysed by apyrase: ENTPD3, ENTPD8, 101809685, ENTPD1, 101818198.
* XTP => Xanthosine 5'-phosphate. XTP + H2O <=> Xanthosine 5'-phosphate + Diphosphate (R02720, EC 3.6.1.66). Catalysed by XTP/dITP diphosphohydrolase: ITPA (101821134).
* dIDP <=> dITP. ATP + dIDP <=> ADP + dITP (R03530, EC 2.7.4.6). Catalysed by nucleoside-diphosphate kinase: 101806316, NME6, NME3, NME4, NME7, 107603315; adenylate/nucleoside-diphosphate kinase: AK9.
* dITP => 2'-Deoxyinosine 5'-phosphate. dITP + H2O <=> 2'-Deoxyinosine 5'-phosphate + Diphosphate (R03531, EC 3.6.1.66). Catalysed by XTP/dITP diphosphohydrolase: ITPA.
* 2'-Deoxyinosine 5'-phosphate => Deoxyinosine. 2'-Deoxyinosine 5'-phosphate + H2O <=> Deoxyinosine + Orthophosphate (R12958, EC 3.1.3.5, 3.1.3.89). Catalysed by 5'-nucleotidase: NT5C2, NT5M, NT5C1B, NT5C1A, NT5C, 101814541, 101819316; 5'-deoxynucleotidase: HDDC2; 5'-nucleotidase: NT5E.
* Deoxyinosine <=> Hypoxanthine. Deoxyinosine + Orthophosphate <=> Hypoxanthine + 2-Deoxy-D-ribose 1-phosphate (R02748, EC 2.4.2.1). Catalysed by purine-nucleoside phosphorylase: PNP.
* ITP => IDP. ITP + H2O <=> IDP + Orthophosphate (R00719, EC 3.6.1.5). Catalysed by apyrase: ENTPD3, ENTPD8, 101809685, ENTPD1, 101818198.
* IDP <=> ITP. ATP + IDP <=> ADP + ITP (R00722, EC 2.7.4.6). Catalysed by nucleoside-diphosphate kinase: 101806316, NME6, NME3, NME4, NME7, 107603315; adenylate/nucleoside-diphosphate kinase: AK9.
* IDP => IMP. IDP + H2O <=> IMP + Orthophosphate (R00961, EC 3.6.1.5, 3.6.1.6). Catalysed by apyrase: ENTPD3, ENTPD8, 101809685, ENTPD1, 101818198; ectonucleoside triphosphate diphosphohydrolase 5/6: ENTPD6, ENTPD5; soluble calcium-activated nucleotidase 1: CANT1; ectonucleoside triphosphate diphosphohydrolase 4: ENTPD4.
* dAMP <=> dADP. ATP + dAMP <=> ADP + dADP (R01547, EC 2.7.4.3). Catalysed by adenylate kinase: AK8, AK7, AK4, AK5, AK2, AK1; adenylate kinase: AK6; adenylate/nucleoside-diphosphate kinase: AK9.
* dAMP => Deoxyadenosine. dAMP + H2O <=> Deoxyadenosine + Orthophosphate (R02088, EC 3.1.3.5, 3.1.3.89). Catalysed by 5'-nucleotidase: NT5C2, NT5M, NT5C1B, NT5C1A, NT5C, 101814541, 101819316; 5'-deoxynucleotidase: HDDC2; 5'-nucleotidase: NT5E.
* Deoxyadenosine => dAMP. ATP + Deoxyadenosine <=> ADP + dAMP (R02089, EC 2.7.1.76). Catalysed by deoxycitidine/deoxyadenosine/deoxyguanosine kinase: 101806066, DCK.
* Deoxyadenosine => Deoxyinosine. Deoxyadenosine + H2O <=> Deoxyinosine + Ammonia (R02556, EC 3.5.4.4). Catalysed by adenosine deaminase: ADA; adenosine deaminase CECR1: ADA2.
* Deoxyadenosine <=> Adenine. Deoxyadenosine + Orthophosphate <=> Adenine + 2-Deoxy-D-ribose 1-phosphate (R02557, EC 2.4.2.1). Catalysed by purine-nucleoside phosphorylase: PNP.

The pathway described above: Nucleotide metabolism - Ficedula albicollis (collared flycatcher)
KEGG pathway fab01232
Class: Pathway map

[Modules complete in this genome]
* Adenine ribonucleotide biosynthesis, IMP => ADP,ATP (M00049)
* Guanine ribonucleotide biosynthesis, IMP => GDP,GTP (M00050)
* Pyrimidine ribonucleotide biosynthesis, UMP => UDP/UTP,CDP/CTP (M00052)
* Deoxyribonucleotide biosynthesis, ADP/GDP/CDP/UDP => dATP/dGTP/dCTP/dUTP (M00053)
* Pyrimidine deoxyribonucleotide biosynthesis, UDP => dTTP (M00938)
* Guanine ribonucleotide degradation, GMP => Urate (M00959)
* Adenine ribonucleotide degradation, AMP => Urate (M00958)
